Path2Models BMID000000142663: Phosphonate and phosphinate metabolism
Organism: Glaciecola psychrophila 170
1 reaction and 1 gene.
The model assigns no subsystems; reactions are grouped by the KEGG pathway of their KEGG reaction, so a group may be only a fragment of its pathway. Arrows are two-way because the pipeline did not curate directions.

- H2O + hydrogen phosphonatoacetate(2-) <=> H(+) + acetate + phosphate in the intracellular. Phosphonoacetate phosphonohydrolase (EC 3.11.1.2), encoded by C427_4902.